De Novo Triacylglycerol Biosynthesis TG(i-20:0/8:0/15:0) (SMP0040189, PW041093)

Organism: Homo sapiens
Category: Metabolite Pathway / Metabolic

Summary:
A triglyceride (TG, triacylglycerol, TAG, or triacylglyceride) is an ester derived from glycerol and three fatty acids. Triglycerides are the main constituents of body fat in humans and other animals, as well as vegetable fat. They are also present in the blood to enable the bidirectional transference of adipose fat and blood glucose from the liver, and are a major component of human skin oils. (Wikipedia) De novo biosynthesis of triglycerides is also known as the phosphatidic acid pathway, and it is mainly associated with the liver and adipose tissue. All membrane-localized enzymes are coloured dark green in the image. First, dihydroxyacetone phosphate (or glycerone phosphate) from glycolysis is used by the cytosolic enzyme glycerol-3-phosphate dehydrogenase [NAD(+)] to synthesize sn-glycerol 3-phosphate. Second, the mitochondrial outer membrane enzyme glycerol-3-phosphate acyltransferase esterifies an acyl-group to the sn-1 position of sn-glycerol 3-phosphate to form 1-acyl-sn-glycerol 3-phosphate (lysophosphatidic acid or LPA). The next three steps are localized to the endoplasmic reticulum membrane. The enzyme 1-acyl-sn-glycerol-3-phosphate acyltransferase converts LPA into phosphatidic acid (1,2-diacyl-sn-glycerol 3-phosphate) by esterifying an acyl-group to the sn-2 position of the glycerol backbone. Next, magnesium-dependent phosphatidate phosphatase catalyzes the conversion of phosphatidic acid into diacylglycerol. Last, the enzyme diacylglycerol O-acyltransferase synthesizes triacylglycerol from diacylglycerol and a fatty acyl-CoA.

Reactions and transport:
1. NADH + Dihydroxyacetone phosphate + Hydrogen Ion => NAD + Glycerol 3-phosphate; catalysed by Glycerol-3-phosphate dehydrogenase [NAD(+)], cytoplasmic (GPD1)
2. Isoeicosanoyl-CoA + Glycerol 3-phosphate => Coenzyme A + LPA(i-20:0/0:0); catalysed by Glycerol-3-phosphate acyltransferase 1, mitochondrial (GPAM)
3. LPA(i-20:0/0:0) + Octanoyl-CoA => Coenzyme A + PA(i-20:0/8:0); catalysed by 1-acyl-sn-glycerol-3-phosphate acyltransferase alpha (AGPAT1)
4. Water + PA(i-20:0/8:0) => DG(i-20:0/8:0/0:0) + Phosphate; catalysed by Phosphatidate phosphatase LPIN1 (LPIN1)
5. DG(i-20:0/8:0/0:0) + Pentadecanoyl-CoA => Coenzyme A + TG(i-20:0/8:0/15:0); catalysed by Diacylglycerol O-acyltransferase 1 (DGAT1)

Linked pathways:
Glycolysis via Dihydroxyacetone phosphate

Proteins:
Glycerol-3-phosphate acyltransferase 1, mitochondrial (GPAM, Q9HCL2); Glycerol-3-phosphate dehydrogenase [NAD(+)], cytoplasmic (GPD1, P21695); 1-acyl-sn-glycerol-3-phosphate acyltransferase alpha (AGPAT1, Q99943); Diacylglycerol O-acyltransferase 1 (DGAT1, O75907); Phosphatidate phosphatase LPIN1 (LPIN1, Q14693)

Metabolites:
Coenzyme A; DG(i-20:0/8:0/0:0); Dihydroxyacetone phosphate; Glycerol 3-phosphate; Hydrogen Ion; Isoeicosanoyl-CoA; LPA(i-20:0/0:0); NAD; NADH; Octanoyl-CoA; PA(i-20:0/8:0); Pentadecanoyl-CoA; Phosphate; TG(i-20:0/8:0/15:0); Water

References:
PMID 18238778, PMID 21873652, PMID 16214399, PMID 8944226, PMID 24549054, PMID 7772607, PMID 14702039, PMID 17974005